Path2Models BMID000000141438: Aminobenzoate degradation
Organism: Rickettsia heilongjiangensis (strain ATCC VR-1524 / 054)
1 reaction and 1 gene.
The model assigns no subsystems; reactions are grouped by the KEGG pathway of their KEGG reaction, so a group may be only a fragment of its pathway. Arrows are two-way because the pipeline did not curate directions.

- H2O + crotonoyl-CoA(4-) <=> (S)-3-hydroxybutanoyl-CoA(4-) in the intracellular. (S)-3-Hydroxybutanoyl-CoA hydro-lyase (EC 4.2.1.-, 4.2.1.116, 4.2.1.17, 4.2.1.55), encoded by Rh054_04586. KEGG R03026.